Tyrosine metabolism in Salmonella enterica subsp enterica serovar Agona str 58 E 08
Subsystem of AGORA2 Salmonella enterica subsp enterica serovar Agona str 58 E 08, a genome-scale metabolic model of Salmonella enterica subsp enterica serovar Agona str 58 E 08, version 2.01. It holds 20 reactions and 30 genes.

- 3,4-Dihydroxymandelaldehyde + H+ + NADH <-> 3,4-Dihydroxyphenylethyleneglycol + NAD+ in the cytosol. 3, 4-Dihydroxyphenylethyleneglycol:NAD+ Oxidoreductase (EC 1.1.1.1), encoded by SA58_RS20500 or SA58_RS19590 or WP_000864936.1 or SA58_RS12420 or WP_000152567.1.
- 3-Hydroxyphenylacetate + H+ + NADH + O2 -> (3,4-dihydroxyphenyl)acetate + H2O + NAD+ in the cytosol. 3-Hydroxyphenylacetate,NADH:oxygen oxidoreductase (3-hydroxylating) (EC 1.14.13.3), encoded by SA58_RS21220.
- (3,4-dihydroxyphenyl)acetate + O2 -> 5-Carboxymethyl-2-hydroxymuconate semialdehyde + H+ in the cytosol. 3,4-dihydroxyphenylacetate 2,3-dioxygenase (EC 1.13.11.15), encoded by (SA58_RS21240 or WP_000516978.1) or (WP_000516978.1 or SA58_RS21240).
- 5-Carboxymethyl-2-hydroxymuconate semialdehyde + H2O + NAD+ -> 5-Carboxymethyl-2-hydroxymuconate + 2 H+ + NADH in the cytosol. 4 carboxy 2 hydroxymuconate 6 semialdehyde dehydrogenase (EC 1.1.1.312), encoded by SA58_RS21235 or WP_000723524.1.
- 5-Carboxymethyl-2-hydroxymuconate <-> 5-Carboxy-2-oxohept-3-enedioate in the cytosol. 5 carboxymethyl 2 hydroxymuconate delta isomerase (EC 5.3.3.10), encoded by SA58_RS21245.
- 5-Carboxy-2-oxohept-3-enedioate + H+ -> 2-Hydroxyhepta-2-4-dienedioate + CO2 in the cytosol. 5 carboxy 2 oxohept 3 enedioate decarboxylation (EC 4.1.1.68), encoded by SA58_RS21230.
- 2-Hydroxyhepta-2-4-dienedioate <-> 2-Oxohept-3-ene-1,7-dioate in the cytosol. 2-hydroxyhepta-2,4-diene-1,7-dioate isomerase (EC 4.1.1.68), encoded by SA58_RS21230 or WP_000679210.1.
- 2-Oxohept-3-ene-1,7-dioate + H2O -> 2,4-Dihydroxyhept-2-enedioate in the cytosol. 2-oxo-hept-3-ene-1,7-dioate hydratase (EC 4.2.1.-), encoded by WP_000884794.1 or SA58_RS21250.
- 2,4-Dihydroxyhept-2-enedioate -> Pyruvate + Succinic semialdehyde in the cytosol. 2,4-dihydroxyhept-2-ene-1,7-dioic acid aldolase (EC 4.1.2.52), encoded by SA58_RS21255.
- 2,5-dihydroxybenzoate + O2 <-> H+ + Maleylpyruvate in the cytosol. Gentisate:oxygen 1,2-oxidoreductase (decyclizing), encoded by WP_001289857.1 or SA58_RS22575.
- Maleylpyruvate <-> 3-Fumarylpyruvate in the cytosol. 3-Maleylpyruvate cis-trans-isomerase, encoded by WP_000861341.1 or WP_000969432.1.
- L-Arogenate + NAD+ <-> CO2 + NADH + L-tyrosine in the cytosol. Arogenate dehydrogenase (NAD+) (EC 1.3.1.43), encoded by 1265677.3.2794_10_23.peg.
- S-Adenosyl-L-methionine + NADPH + L-tyrosine <-> 5-Deoxyadenosine + H+ + Iminoglycine + L-methionine + NADP+ + p-Cresol in the cytosol. 2-iminoacetate synthase, encoded by 1265677.3.4675.peg.
- 2-Oxoglutarate + L-tyrosine <-> 3-(4-hydroxyphenyl)pyruvate + L-glutamate in the cytosol. Tyrosine Transaminase (EC 2.6.1.1, 2.6.1.5, 2.6.1.57, 2.6.1.9), encoded by 1265677.3.2992_21.peg or 1265677.3.3137_21.peg or 1265677.3.3611_20.peg or 1265677.3.3893_16.peg.
- 2 3-(4-hydroxyphenyl)pyruvate + O2 -> 2 4-hydroxyphenylacetate + 2 CO2 in the cytosol. 4-Hydroxyphenylpyruvate:oxygen oxidoreductase (decarboxylating), encoded by WP_000815324.1.
- 4-hydroxyphenylacetate + H+ + NADH + O2 -> (3,4-dihydroxyphenyl)acetate + H2O + NAD+ in the cytosol. 4-hydroxyphenylacetate,nadh[c]:oxygen oxidoreductase (3-hydroxylating) (EC 1.14.13.3), encoded by SA58_RS21220.
- NAD+ + Prephenate -> 3-(4-hydroxyphenyl)pyruvate + CO2 + NADH in the cytosol. prephenate dehydrogenase (EC 1.3.1.12), encoded by 1265677.3.2794_10_23.peg.
- NADP+ + Prephenate -> 3-(4-hydroxyphenyl)pyruvate + CO2 + NADPH in the cytosol. PrephenateNADP+ oxidoreductase(decarboxylating) (EC 1.3.1.13), encoded by SA58_RS19435.
- ATP + H+ + Protein tyrosine <-> Protein Tyrosine Phosphate + ADP in the cytosol. ATP:[protein]-L-tyrosine O-phosphotransferase (receptor-type), encoded by WP_001145339.1.
- S-Adenosyl-L-methionine + Tyramine -> N-methyltyraminium + S-Adenosyl-L-homocysteine + H+ in the cytosol. Catechol O-Methyltransferase (EC 2.1.1.6), encoded by SA58_RS23340.

Genes: 1265677.3.4675.peg, SA58_RS20500, SA58_RS19590, WP_000864936.1, SA58_RS12420, WP_000152567.1, WP_000815324.1, SA58_RS21220, SA58_RS21235, WP_000723524.1, SA58_RS21230, SA58_RS21245, SA58_RS21255, SA58_RS21240, WP_000516978.1, WP_001289857.1, SA58_RS22575, WP_000679210.1, 1265677.3.2794_10_23.peg, WP_000861341.1, WP_000969432.1, WP_000884794.1, SA58_RS21250, SA58_RS19435, WP_001145339.1, SA58_RS23340, 1265677.3.2992_21.peg, 1265677.3.3137_21.peg, 1265677.3.3611_20.peg, 1265677.3.3893_16.peg